One subsystem of Path2Models BMID000000142559, a genome-scale metabolic model of Clostridium acidurici (strain ATCC 7906 / DSM 604 / KCTC 5404 / 9a): 16 reactions and 11 genes.
The model assigns no subsystems; reactions are grouped by the KEGG pathway of their KEGG reaction, so a group may be only a fragment of its pathway. Arrows are two-way because the pipeline did not curate directions.

1. oxalosuccinate carboxy-lyase (2-oxoglutarate-forming), EC 1.1.1.41, 1.1.1.42, 4.1.1.-
   H(+) + oxalatosuccinate(3-) <=> CO(2) + 2-oxoglutarate  (intracellular)
   Genes: Curi_c28890
   KEGG R00268

2. Isocitrate:NAD+ oxidoreductase (decarboxylating), EC 1.1.1.286, 1.1.1.41
   NAD(+) + isocitrate(3-) <=> NADH(2-) + CO(2) + 2-oxoglutarate  (intracellular)
   Genes: Curi_c28890
   KEGG R00709

3. 2-oxoglutarate:ferredoxin oxidoreductase (decarboxylating), EC 1.2.7.3
   2 H(+) + CO(2) + 2 reduced ferredoxin + succinyl-CoA(5-) <=> CoA + 2 oxidized ferredoxin + 2-oxoglutarate  (intracellular)
   Genes: Curi_c09790
   KEGG R01197

4. R00621, EC 1.2.4.2
   2 H(+) + 2-oxoglutarate + Thiamine diphosphate <=> CO(2) + 3-Carboxy-1-hydroxypropyl-ThPP  (intracellular)
   Genes: Curi_c09790
   KEGG R00621

5. R03316, EC 1.2.4.2
   [Dihydrolipoyllysine-residue succinyltransferase] S-succinyldihydrolipoyllysine + Thiamine diphosphate <=> 3-Carboxy-1-hydroxypropyl-ThPP + Enzyme N6-(lipoyl)lysine  (intracellular)
   Genes: Curi_c09790
   KEGG R03316

6. enzyme N6-(dihydrolipoyl)lysine:NAD+ oxidoreductase, EC 1.8.1.4
   H(+) + NADH(2-) + Enzyme N6-(lipoyl)lysine <=> dihydrolipoylprotein + NAD(+)  (intracellular)
   Genes: Curi_c09790
   KEGG R07618

7. succinyl-CoA:enzyme N6-(dihydrolipoyl)lysine S-succinyltransferase, EC 2.3.1.61
   dihydrolipoylprotein + succinyl-CoA(5-) <=> CoA + [Dihydrolipoyllysine-residue succinyltransferase] S-succinyldihydrolipoyllysine  (intracellular)
   Genes: Curi_c09790
   KEGG R02570

8. acetyl-CoA:enzyme N6-(dihydrolipoyl)lysine S-acetyltransferase, EC 2.3.1.12
   dihydrolipoylprotein + acetyl-CoA(4-) <=> CoA + [Dihydrolipoyllysine-residue acetyltransferase] S-acetyldihydrolipoyllysine  (intracellular)
   Genes: Curi_c09790
   KEGG R02569

9. R03270, EC 1.2.4.1
   H(+) + [Dihydrolipoyllysine-residue acetyltransferase] S-acetyldihydrolipoyllysine + Thiamine diphosphate <=> 2-Hydroxyethyl-ThPP + Enzyme N6-(lipoyl)lysine  (intracellular)
   Genes: Curi_c09790
   KEGG R03270

10. pyruvate:thiamin diphosphate acetaldehydetransferase (decarboxylating), EC 1.2.4.1, 2.2.1.6, 4.1.1.1
   H(+) + H(+) + pyruvate + Thiamine diphosphate <=> CO(2) + 2-Hydroxyethyl-ThPP  (intracellular)
   Genes: Curi_c12160 or Curi_c12170 or Curi_c12360 or Curi_c09790
   KEGG R00014

11. pyruvate:ferredoxin 2-oxidoreductase (CoA-acetylating), EC 1.2.7.-, 1.2.7.1
   H(+) + CO(2) + reduced ferredoxin + acetyl-CoA(4-) <=> CoA + oxidized ferredoxin + pyruvate  (intracellular)
   Genes: Curi_c20330 or Curi_c21330 or Curi_c09790
   KEGG R01196

12. Pyruvate:carbon-dioxide ligase (ADP-forming), EC 6.4.1.1
   pyruvate + ATP + bicarbonate <=> H(+) + oxaloacetate + ADP + phosphate  (intracellular)
   Genes: Curi_c11880
   KEGG R00344

13. Isocitrate:NADP+ oxidoreductase, EC 1.1.1.42
   H(+) + oxalatosuccinate(3-) + NADPH <=> NADP(+) + isocitrate(3-)  (intracellular)
   Genes: Curi_c28890
   KEGG R01899

14. isocitrate hydro-lyase (cis-aconitate-forming), EC 4.2.1.3
   H2O + cis-aconitate(3-) <=> isocitrate(3-)  (intracellular)
   Genes: Curi_c11850
   KEGG R01900

15. (S)-malate hydro-lyase (fumarate-forming), EC 4.2.1.2
   H2O + fumarate(2-) <=> (S)-malate  (intracellular)
   Genes: Curi_c01060 or Curi_c01070
   KEGG R01082

16. citrate hydro-lyase (cis-aconitate-forming), EC 4.2.1.3, 4.2.1.4
   H2O + cis-aconitate(3-) <=> citrate  (intracellular)
   Genes: Curi_c11850
   KEGG R01325

Genes: Curi_c09790, Curi_c28890, Curi_c01060, Curi_c01070, Curi_c11850, Curi_c11880, Curi_c12160, Curi_c12170, Curi_c12360, Curi_c20330, Curi_c21330

Subsystem: Citrate cycle (TCA cycle)